AGORA2 Streptococcus mutans GS 5: Pentose and glucuronate interconversions
Organism: Streptococcus mutans GS 5
12 reactions and 18 genes.

1. D-Arabinonate hydro-lyase (ABNTHL)
   D-Arabinonate <=> 2-Dehydro-3-deoxy-D-xylonate + H2O  (cytosol)
   Genes: WP_014835013.1 or WP_014834872.1

2. L-arabinitol:NADP oxidoreductase (ABTOXy), EC 1.1.1.21
   L-arabinitol + NADP+ <=> L-arabinose + H+ + NADPH  (cytosol)
   Genes: SMUGS5_RS03785 or SMUGS5_RS03570
   MetaNetX MNXR757

3. L-arabinose isomerase (ARAI), EC 5.3.1.4
   L-arabinose <=> L-Ribulose  (cytosol)
   Genes: WP_002280754.1 or SMUGS5_RS08330
   MetaNetX MNXR5440

4. D ribose aldose ketose isomerase (DRIBI)
   D-ribose <=> D-ribulose  (cytosol)
   Genes: SMUGS5_RS02450
   MetaNetX MNXR71594

5. GDP-L-galactose phosphorylase (GDPGALP)
   phosphate + GDP-L-galactose <=> D-galactopyranose 1-phosphate + GDP + H+  (cytosol)
   Genes: WP_014834939.1

6. D-Galactono-1,4-lactone hydroxyacylhydrolase (GLHAH)
   gamma-D-Galactonolactone + H2O <=> D-Galactonate + H+  (cytosol)
   Genes: WP_002264632.1

7. ATP:D-galacturonate 1-phosphotransferase (GLRNTPT)
   ATP + D-Galacturonate <=> ADP + D-Galacturonate 1-phosphate  (cytosol)
   Genes: WP_002279578.1

8. glucuronate isomerase (D-glucuronate) (GUI1), EC 5.3.1.12
   D-glucuronate <=> D-Fructuronate  (cytosol)
   Genes: WP_002279746.1
   MetaNetX MNXR2849

9. glucuronate isomerase (D-galacturonate) (GUI2), EC 5.3.1.12
   D-Galacturonate <=> D-Tagaturonate  (cytosol)
   Genes: WP_002279746.1
   MetaNetX MNXR84894

10. L-ribulose-5-phosphate 3-epimerase (RB5PE), EC 5.1.3.22, 5.-.-.-
   L-Ribulose 5-phosphate <=> L-Xylulose 5-phosphate  (cytosol)
   Genes: 1198676.3.287_38.peg
   MetaNetX MNXR5347

11. L-ribulose-phosphate 4-epimerase (RBP4E), EC 5.1.3.4
   L-Ribulose 5-phosphate <=> D-xylulose 5-phosphate(2-)  (cytosol)
   Genes: SMUGS5_RS01205 or WP_002280724.1
   MetaNetX MNXR4588

12. xylose isomerase (XYLI1), EC 5.3.1.5
   aldehydo-D-xylose <=> D-xylulose  (cytosol)
   Genes: SMUGS5_RS01790 or I6L88_RS07480 [WP_002266501.1] or SMUGS5_RS01330 or WP_014834844.1
   MetaNetX MNXR93714

Genes: WP_014835013.1, WP_014834872.1, SMUGS5_RS03785, SMUGS5_RS03570, WP_002280754.1, SMUGS5_RS08330, SMUGS5_RS02450, WP_014834939.1, WP_002264632.1, WP_002279578.1, WP_002279746.1, 1198676.3.287_38.peg, SMUGS5_RS01205, WP_002280724.1, SMUGS5_RS01790, I6L88_RS07480, SMUGS5_RS01330, WP_014834844.1